One subsystem of agita_genomic (mishakula-group/Dechloromonas_agitata_GSM), a genome-scale metabolic model of an organism or community that the file does not name: 4 reactions and 1 gene.

1. myristate-[acyl-carrier-protein] ligase, EC 6.2.1.20
   ATP-c0 + ACP-c0 + Myristic acid -> PPi-c0 + H+-c0 + AMP-c0 + Myristoyl-ACP  (cytosol)
   Genes: NZ_KI912532_1_588056_586215
   MetaNetX MNXR117985

2. laurate-[acyl-carrier-protein] ligase, EC 6.2.1.20
   ATP-c0 + ACP-c0 + ddca -> PPi-c0 + H+-c0 + AMP-c0 + Dodecanoyl-ACP  (cytosol)
   Genes: NZ_KI912532_1_588056_586215
   MetaNetX MNXR117984

3. acyl-[acyl-carrier-protein] synthetase  (n-C10:0), EC 6.2.1.20
   ATP-c0 + ACP-c0 + Decanoate -> PPi-c0 + H+-c0 + AMP-c0 + Decanoyl-ACP  (cytosol)
   Genes: NZ_KI912532_1_588056_586215

4. acyl-[acyl-carrier-protein] synthetase  (n-C8:0), EC 6.2.1.20
   ATP-c0 + ACP-c0 + octanoate-c0 -> PPi-c0 + H+-c0 + AMP-c0 + Octanoyl-ACP  (cytosol)
   Genes: NZ_KI912532_1_588056_586215
   MetaNetX MNXR121825

Subsystem: alkane biosynthesis I